1407463.3 (emmamglass/PATHGENN): Nicotinate and nicotinamide metabolism
Organism: Helicobacter pylori BM012S
10 reactions and 10 genes.
The model file names no subsystems; reactions are grouped by the subsystem or pathway that their identifiers have in BiGG, VMH, KEGG or MetaCyc, so a group may be only a fragment of its pathway.
The model names genes by KEGG entries, such as heb:U063_0746. These are probably homologs, not this organism's own genes.

1. Nicotinamide ribonucleotide phosphohydrolase (rxn30860_c), EC 3.1.3.5
   Nicotinamide ribonucleotide + H2O <=> N-Ribosylnicotinamide + Phosphate  (cytosol)
   Genes: heb:U063_0746 or tnr:Thena_1171

2. N-Ribosylnicotinamide:orthophosphate ribosyltransferase (rxn01646_c), EC 2.4.2.1
   Phosphate + N-Ribosylnicotinamide <=> Nicotinamide + H+ + Ribose 1-phosphate  (cytosol)
   Genes: heb:U063_0174

3. Nicotinate D-ribonucleoside:orthophosphate ribosyltransferase (rxn01647_c), EC 2.4.2.1
   Nicotinate D-ribonucleoside + Phosphate <=> Niacin + H+ + Ribose 1-phosphate  (cytosol)
   Genes: heb:U063_0174

4. Atp:Nicotinamide-Nucleotide Adenylyltransferase, Nucleus (rxn35311_c), EC 2.7.7.1, 2.7.7.18
   ATP + Nicotinamide ribonucleotide <=> NAD + PPi  (cytosol)
   Genes: wsu:WS0670 or heb:U063_0272

5. Quinolinate Synthase (rxn20661_c), EC 2.5.1.72
   Iminoaspartate + Glycerone-phosphate => 2 H2O + Phosphate + H+ + Quinolinate  (cytosol)
   Genes: heb:U063_0064 or saga:M5M_19155

6. Nicotinamide-D-ribonucleotide amidohydrolase (rxn01669_c), EC 3.5.1.42
   H2O + Nicotinamide ribonucleotide <=> NH3 + Nicotinate ribonucleotide  (cytosol)
   Genes: heb:U063_0720

7. Nicotinate D-ribonucleotide phosphohydrolase (rxn02400_c), EC 3.1.3.5
   Nicotinate ribonucleotide + H2O => Nicotinate D-ribonucleoside + Phosphate  (cytosol)
   Genes: heb:U063_0746 or tnr:Thena_1171

8. Atp:Nicotinamide-Nucleotide Adenylyltransferase, Nucleus (rxn35310_c), EC 2.7.7.1, 2.7.7.18
   ATP + Nicotinate ribonucleotide => PPi + Deamido-NAD  (cytosol)
   Genes: wsu:WS0670 or heb:U063_0272

9. Nad(+) Synthetase (rxn32216_c), EC 6.3.1.5, 6.3.5.1
   Deamido-NAD + ATP + NH3 => NAD + PPi + AMP + 2 H+  (cytosol)
   Genes: heb:U063_0671

10. Rxnbwi-19.X (rxn38696_c), EC 2.7.1.23
   ATP + NAD <=> NADP + ADP + H+  (cytosol)
   Genes: heb:U063_1562

Genes: heb:U063_0746, tnr:Thena_1171, heb:U063_0671, heb:U063_0174, wsu:WS0670, heb:U063_0272, heb:U063_0064, saga:M5M_19155, heb:U063_0720, heb:U063_1562